bin48.mdl (vicru93/Community-scale-metabolic-modelling-in-AD): Histidine metabolism
Organism: an organism or community that the file does not name
15 reactions and 22 genes.
The model file names no subsystems; reactions are grouped by the subsystem or pathway that their identifiers have in BiGG, VMH, KEGG or MetaCyc, so a group may be only a fragment of its pathway.

1. 5-Amino-2-oxopentanoate:2-oxoglutarate aminotransferase (rxn02320_c0), EC 2.6.1.9
   2-Oxoglutarate + L-histidinol-phosphate <-> L-Glutamate + imidazole acetol-phosphate  (cytosol)
   Genes: bin48.fa_assembly.RAST.CDS.1439_mRNA and bin48.fa_assembly.RAST.CDS.1439

2. 5-Formiminotetrahydrofolate:L-glutamate N-formiminotransferase (rxn01641_c0), EC 2.1.2.5
   L-Glutamate + 5-Formiminotetrahydrofolate <-> Tetrahydrofolate + N-Formimino-L-glutamate  (cytosol)
   Genes: bin48.fa_assembly.RAST.CDS.1825 or bin48.fa_assembly.RAST.CDS.1825

3. 1-(5-phospho-D-ribosyl)-ATP:diphosphate phospho-alpha-D-ribosyl-transferase (rxn00789_c0), EC 2.4.2.17
   ATP + PRPP -> PPi + H+ + Phosphoribosyl-ATP  (cytosol)
   Genes: bin48.fa_assembly.RAST.CDS.1440

4. Phosphoribosyl-ATP pyrophosphohydrolase (rxn02834_c0), EC 3.6.1.31
   H2O + Phosphoribosyl-ATP -> PPi + 2 H+ + Phosphoribosyl-AMP  (cytosol)

5. 1-(5-phospho-D-ribosyl)-AMP 1,6-hydrolase (rxn02835_c0), EC 3.5.4.19
   Phosphoribosyl-AMP + H2O -> phosphoribosylformiminoaicar-phosphate  (cytosol)

6. N-(5'-Phospho-D-ribosylformimino)-5-amino-1- (5''-phospho-D-ribosyl)-4-imidazolecarboxamide ketol-isomerase (rxn03175_c0), EC 5.3.1.16
   H+ + phosphoribosylformiminoaicar-phosphate -> phosphoribulosylformimino-AICAR-phosphate  (cytosol)

7. Imidazole-glycerol-3-phosphate synthase (rxn03135_c0), EC 2.4.2.-, 4.3.2.10, 4.1.3.-
   L-Glutamine + phosphoribulosylformimino-AICAR-phosphate -> L-Glutamate + 2 H+ + D-erythro-imidazol-glycerol-phosphate + AICAR  (cytosol)
   Genes: bin48.fa_assembly.RAST.CDS.1437_mRNA and bin48.fa_assembly.RAST.CDS.1436_mRNA and bin48.fa_assembly.RAST.CDS.1437 and bin48.fa_assembly.RAST.CDS.1436

8. D-erythro-1-(Imidazol-4-yl)glycerol 3-phosphate hydro-lyase (rxn02473_c0), EC 4.2.1.19
   D-erythro-imidazol-glycerol-phosphate -> H2O + imidazole acetol-phosphate  (cytosol)
   Genes: bin48.fa_assembly.RAST.CDS.1438 and bin48.fa_assembly.RAST.CDS.1438_mRNA

9. 4-imidazolone-5-propanoate amidohydrolase (rxn01642_c0), EC 3.5.2.7
   H2O + H+ + 4-Imidazolone-5-propanoate -> N-Formimino-L-glutamate  (cytosol)
   Genes: bin48.fa_assembly.RAST.CDS.3174 and bin48.fa_assembly.RAST.CDS.3174_mRNA

10. Imidazole acetaldehyde:NAD+ oxidoreductase (rxn02853_c0), EC 1.2.1.3
   H2O + NAD + Imidazole acetaldehyde -> NADH + 2 H+ + 4-Imidazoleacetate  (cytosol)
   Genes: bin48.fa_assembly.RAST.CDS.1898_mRNA and bin48.fa_assembly.RAST.CDS.462_mRNA and bin48.fa_assembly.RAST.CDS.462 and bin48.fa_assembly.RAST.CDS.1898

11. 4,5-Dihydro-4-oxo-5-imidazolepropanoate hydro-lyase (rxn02085_c0), EC 4.2.1.49
   H+ + 4-Imidazolone-5-propanoate <-> H2O + Urocanate  (cytosol)
   Genes: bin48.fa_assembly.RAST.CDS.449_mRNA and bin48.fa_assembly.RAST.CDS.449

12. L-Histidinol-phosphate phosphohydrolase (rxn02160_c0), EC 3.1.3.15
   H2O + L-histidinol-phosphate -> Phosphate + L-Histidinol  (cytosol)

13. L-Histidinol:NAD+ oxidoreductase (rxn02159_c0), EC 1.1.1.23
   NAD + L-Histidinol <-> NADH + H+ + L-Histidinal  (cytosol)
   Genes: bin48.fa_assembly.RAST.CDS.1434 and bin48.fa_assembly.RAST.CDS.1434_mRNA

14. L-Histidinal:NAD+ oxidoreductase (rxn00863_c0), EC 1.1.1.23
   H2O + NAD + L-Histidinal -> NADH + 2 H+ + L-Histidine  (cytosol)
   Genes: bin48.fa_assembly.RAST.CDS.1434 and bin48.fa_assembly.RAST.CDS.1434_mRNA

15. L-histidine ammonia-lyase (urocanate-forming) (rxn00867_c0), EC 4.3.1.3
   L-Histidine -> NH3 + Urocanate  (cytosol)
   Genes: bin48.fa_assembly.RAST.CDS.792 and bin48.fa_assembly.RAST.CDS.792_mRNA

Genes: bin48.fa_assembly.RAST.CDS.1439_mRNA, bin48.fa_assembly.RAST.CDS.1439, bin48.fa_assembly.RAST.CDS.792, bin48.fa_assembly.RAST.CDS.792_mRNA, bin48.fa_assembly.RAST.CDS.1440, bin48.fa_assembly.RAST.CDS.1434, bin48.fa_assembly.RAST.CDS.1434_mRNA, bin48.fa_assembly.RAST.CDS.3174, bin48.fa_assembly.RAST.CDS.3174_mRNA, bin48.fa_assembly.RAST.CDS.1437_mRNA, bin48.fa_assembly.RAST.CDS.1436_mRNA, bin48.fa_assembly.RAST.CDS.1437, bin48.fa_assembly.RAST.CDS.1436, bin48.fa_assembly.RAST.CDS.1898_mRNA, bin48.fa_assembly.RAST.CDS.462_mRNA, bin48.fa_assembly.RAST.CDS.462, bin48.fa_assembly.RAST.CDS.1898, bin48.fa_assembly.RAST.CDS.449_mRNA, bin48.fa_assembly.RAST.CDS.449, bin48.fa_assembly.RAST.CDS.1438, bin48.fa_assembly.RAST.CDS.1438_mRNA, bin48.fa_assembly.RAST.CDS.1825